Alanine and Aspartate Metabolism in Homo sapiens
Subsystem of M14_Zielinski_2017_core (PhysiCelldFBA/dfba_sbml_models), a genome-scale metabolic model of Homo sapiens. It holds 5 reactions and 6 genes.
The model file names no subsystems; reactions are grouped by the subsystem or pathway that their identifiers have in BiGG, VMH, KEGG or MetaCyc, so a group may be only a fragment of its pathway.

reaction | equation | compartment | EC | gene rule | PMID
ALATA_L: L-alanine transaminase | 2-Oxoglutarate + L-Alanine <-> L-Glutamate + Pyruvate | cytosol | 2.6.1.2 | GPT or GPT2 | -
ASPTA: aspartate transaminase | 2-Oxoglutarate + L-Aspartate <-> L-Glutamate + Oxaloacetate | cytosol | 2.6.1.1 | GOT1 | -
ASNNm: L-asparaginase (mitochondrial) | L-Asparagine + H2O -> L-Aspartate + Ammonium | mitochondrion | 3.5.1.1, 3.5.1.38, 3.5.5.4 | ASRGL1 | -
ASPTAm: aspartate transaminase | 2-Oxoglutarate + L-Aspartate <-> L-Glutamate + Oxaloacetate | mitochondrion | 2.6.1.1 | GOT2 | -
ASNS1: asparagine synthase (glutamine-hydrolysing) | L-Aspartate + ATP + L-Glutamine + H2O -> AMP + L-Asparagine + L-Glutamate + H+ + Diphosphate | cytosol | 6.3.5.4 | ASNS or ASNS or ASNS | -